AGORA2 Enterococcus faecalis T2: Beta-alanine metabolism
Organism: Enterococcus faecalis T2
6 reactions and 9 genes.

reaction | equation | compartment | EC | gene rule | PMID
ABUTD: Aminobutyraldehyde Dehydrogenase | 4-Aminobutanal + H2O + NAD+ => 4-Aminobutanoate + 2 H+ + NADH | cytosol | 1.2.1.-, 1.2.1.19, 1.2.1.3 | WP_002359363.1 or (EFBG_RS22095 or WP_002360553.1) | -
ABUTR: 4-Aminobutyraldehyde:nad[c]+ oxidoreductase | 4-Aminobutanal + H2O + NADP+ <=> 4-Aminobutanoate + 2 H+ + NADPH | cytosol | 1.2.1.3 | WP_002359363.1 | -
ASP1DC: Aspartate 1-Decarboxylase | L-aspartate + H+ => beta-alanine + CO2 | cytosol | 4.1.1.11, 4.1.1.15 | 565637.4.1784.peg | -
CEBALAOR: N-(D-1-carboxyethyl)-beta-alanine:NAD+ oxidoreductase(beta-alanine-forming) | beta-Alanopine + H2O + NAD+ <=> beta-alanine + H+ + NADH + Pyruvate | cytosol | - | EFBG_RS20565 or WP_002355209.1 or WP_002360302.1 | -
NABALAAH: N-Acetyl-beta-alanine amidohydrolase | H2O + N-Acetyl-beta-alanine <=> Acetate + beta-alanine | cytosol | - | WP_002357814.1 or EFBG_RS21455 | -
BAMPPALDOX: Beta-Aminopropion Aldehyde:NAD+ Oxidoreductase | beta-Aminopropion aldehyde + H2O + NAD+ => beta-alanine + 2 H+ + NADH | cytosol | - | WP_002359363.1 | -